AGORA2 Enterococcus faecalis T17: Reactions with no subsystem
Organism: Enterococcus faecalis T17
11 reactions and 10 genes.

1. ATP synthase (four protons for one ATP), EC 3.6.3.14
   ADP [cytosol] + 4 H+ [extracellular space] + phosphate [cytosol] -> ATP [cytosol] + H2O [cytosol] + 3 H+ [cytosol]
   Genes: WMQ_RS15060 and unknown gene and WMQ_RS15040 and WMQ_RS15045 and unknown genes and WMQ_RS15055 and WMQ_RS15050 and unknown gene

2. cytochrome oxidase bd (ubiquinol-8: 2 protons), EC 1.10.3.14
   2 H+ [cytosol] + 0.5 O2 [cytosol] + Ubiquinol-8 [cytosol] -> H2O [cytosol] + 2 H+ [extracellular space] + Ubiquinone-8 [cytosol]
   Genes: 1169292.3.1942_19.peg or 1169292.3.1943.peg

3. frdo, EC 1.18.1.2
   Reduced ferredoxin + NADP+ -> Oxidized ferredoxin + H+ + NADPH  (cytosol)

4. hydrogenase (ubiquinone-8: 2 protons), EC 1.12.99.6
   Hydrogen [cytosol] + 2 H+ [cytosol] + Ubiquinone-8 [cytosol] -> 2 H+ [extracellular space] + Ubiquinol-8 [cytosol]
   Genes: unknown gene and WMQ_RS13305 and unknown genes

5. NADH dehydrogenase (ubiquinone-8 ), EC 1.6.5.3
   H+ + NADH + Ubiquinone-8 -> NAD+ + Ubiquinol-8  (cytosol)
   Genes: WMQ_RS05420 or WMQ_RS13275

6. cytochrome oxidase bd (menaquinol-8: 2 protons), EC 1.10.3.12
   2 H+ [cytosol] + Menaquinol 8 [cytosol] + 0.5 O2 [cytosol] -> H2O [cytosol] + 2 H+ [extracellular space] + Menaquinone 8 [cytosol]
   Genes: 1169292.3.1942_19.peg or 1169292.3.1943.peg

7. NADH dehydrogenase (menaquinone-8 & 0 protons), EC 1.6.5.3
   H+ + Menaquinone 8 + NADH -> Menaquinol 8 + NAD+  (cytosol)
   Genes: WMQ_RS05420 or WMQ_RS13275

8. Trimethylamine N-oxide reductase (menaquinol 8), EC 1.6.6.9
   H+ + Menaquinol 8 + Trimethylamine N-oxide -> H2O + Menaquinone 8 + trimethylamine  (cytosol)

9. bio1
   0.0079397 10-Formyltetrahydrofolate + 0.0079397 2-Demethylmenaquinone 8 + 0.0079397 5-Methyltetrahydrofolate + 0.0079397 acyl carrier protein + 0.0018061 Peptidoglycan polymer (n subunits) + 0.0079397 Adenosylcobalamin + 0.0018061 Anteisoheptadecanoyllipoteichoic acid (n=24), linked, unsubstituted + 0.0018061 Anteisoheptadecanoyllipoteichoic acid (n=24), linked, N-acetyl-D-glucosamine + 0.0018061 Anteisoheptadecanoyllipoteichoic acid (n=24), linked, D-alanine substituted + 0.0018061 Anteisoheptadecanoyllipoteichoic acid (n=24), linked, glucose substituted + 0.26756 L-alanine + 0.0079397 S-Adenosyl-L-methionine + 0.1934 L-arginine + 0.14833 L-asparagine + 0.14833 L-aspartate + 41.2914 ATP + 0.0079397 calcium(2+) + 0.0079397 Chloride + 0.0085871 cardiolipin (tetraoctadecanoyl, n-C18:0) + 0.0085871 cardiolipin (14-methyl-hexadecanoyl, anteiso-C17) + 0.0085871 cardiolipin (15-methyl-hexadecanoyl, iso-C17) + 0.0079397 CoA + 0.0079397 Co2+ + 0.026124 CTP + 0.0079397 Cu2+ + 0.056954 L-cysteine + 0.016717 dATP + 0.010159 dCTP + 0.010159 dGTP + DNA replication + 0.016717 dTTP + 0.0079397 FAD + 0.0079397 Fe2+ + 0.0079397 Fe3+ + 0.261 L-glutamine + 0.261 L-glutamate + 0.40933 Glycine + 0.0018061 glycerol teichoic acid (n=45), linked, unsubstituted + 0.0018061 glycerol teichoic acid (n=45), linked, D-ala substituted + 0.0018061 glycerol teichoic acid (n=45), linked, glucose substituted + 0.0079397 Reduced glutathione + 0.042403 GTP + 41.257 H+ + 0.081948 L-histidine + 0.0018061 Isoheptadecanoyllipoteichoic acid (n=24), linked, unsubstituted + 0.0018061 Isoheptadecanoyllipoteichoic acid (n=24), linked, N-acetyl-D-glucosamine + 0.0018061 Isoheptadecanoyllipoteichoic acid (n=24), linked, D-alanine substituted + 0.0018061 Isoheptadecanoyllipoteichoic acid (n=24), linked, glucose substituted + 0.27043 L-isoleucine + 0.0079397 potassium + 0.34746 L-leucine + 0.3237 L-lysine + 0.1135 L-methionine + 0.0079397 magnesium + 0.0079397 Mn2+ + 0.0079397 Menaquinone 8 + 0.0079397 NAD+ + 0.0079397 NADP+ + 0.0085871 phosphatidylethanolamine (dioctadecanoyl, n-C18:0) + 0.0085871 Phosphatidylethanolamine (14-methyl-hexadecanoyl, anteiso-C17) + 0.0085871 Phosphatidylethanolamine (15-methyl-hexadecanoyl, iso-C17) + 0.0085871 Phosphatidylglycerol (dioctadecanoyl, n-C18:0) + 0.0085871 Phosphatidylglycerol (14-methyl-hexadecanoyl, anteiso-C17) + 0.0085871 Phosphatidylglycerol (15-methyl-hexadecanoyl, iso-C17) + 0.17619 L-phenylalanine + 0.0079397 Protoheme + 0.16103 L-proline + Protein biosynthesis + 0.0079397 Putrescine + 0.0079397 Pyridoxal 5-phosphate + 0.0079397 Ubiquinone-8 + 0.0079397 Riboflavin + RNA transcription + 0.21675 L-serine + 0.0079397 Siroheme + 0.0079397 sulfate + 0.0079397 Spermidine + 0.0018061 Stearoyllipoteichoic acid (n=24), linked, unsubstituted + 0.0018061 Stearoyllipoteichoic acid (n=24), linked, N-acetyl-D-glucosamine + 0.0018061 Stearoyllipoteichoic acid (n=24), linked, D-alanine substituted + 0.0018061 Stearoyllipoteichoic acid (n=24), linked, glucose substituted + 0.0018061 minor teichoic acid (acetylgalactosamine glucose phosphate, n=30) + 0.0079397 5,6,7,8-Tetrahydrofolate + 0.0079397 Thiamine diphosphate + 0.18684 L-threonine + 0.054496 L-tryptophan + 0.11104 L-tyrosine + 0.0018061 Undecaprenyl diphosphate + 0.028225 UTP + 0.30772 L-valine + 0.0079397 Zinc -> 0.0072242 Peptidoglycan polymer (n-1 subunits) + 41.257 ADP + 0.0079397 apoprotein + Produced biomass + 0.0079397 Cobinamide + 0.0079397 5,6-Dimethylbenzimidazole + 45.354 H2O + 41.2491 phosphate + 0.1849 Diphosphate  (cytosol)

10. NADH dehydrogenase (demethylmenaquinone-8 & 0 protons), EC 1.6.5.3
   2-Demethylmenaquinone 8 + H+ + NADH -> 2-Demethylmenaquinol 8 + NAD+  (cytosol)
   Genes: WMQ_RS13275 or WMQ_RS05420

11. Trimethylamine N-oxide reductase (demethylmenaquinol 8), EC 1.6.6.9
   2-Demethylmenaquinol 8 + H+ + Trimethylamine N-oxide -> 2-Demethylmenaquinone 8 + H2O + trimethylamine  (cytosol)